One subsystem of GCF_900114575.1 (pascalaldo/bigg_models_data), a genome-scale metabolic model of an organism or community that the file does not name: 3 reactions and 3 genes.
The model file names no subsystems; reactions are grouped by the subsystem or pathway that their identifiers have in BiGG, VMH, KEGG or MetaCyc, so a group may be only a fragment of its pathway.

reaction | equation | compartment | EC | gene rule | PMID
2 Methylprop 2 enoyl CoA  2 Methylbut 2 enoyl CoA | Trans-2-Methylbut-2-enoyl-CoA + H2O => (S)-3-Hydroxy-2-methylbutyryl-CoA | cytosol | 4.2.1.17 | CLOINNGCF_900114575_10665 | -
3 hydroxyacyl CoA dehydrogenase  2 Methylacetoacetyl CoA | (S)-3-Hydroxy-2-methylbutyryl-CoA + NAD+ <=> 2-Methyl-3-acetoacetyl-CoA + H+ + NADH | cytosol | 1.1.1.178, 1.1.1.35 | CLOINNGCF_900114575_13380 | -
2-Methylacetyl-CoA thiolase | 2-Methyl-3-acetoacetyl-CoA + CoA => Acetyl-CoA + Propanoyl-CoA | cytosol | 2.3.1.16, 2.3.1.9 | CLOINNGCF_900114575_10690 | -

Genes: CLOINNGCF_900114575_10665, CLOINNGCF_900114575_13380, CLOINNGCF_900114575_10690

Subsystem: Valine, leucine and isoleucine degradation